Enterobacter-Hormaechei (paromita98/RECONSTRUCTION-OF-GENOME-SCALE-METABOLIC-MODEL): PWY-5386-1
Organism: Enterobacter hormaechei
4 reactions and 3 genes.

- H2O + (R)-S-Lactoylglutathione → H+ + GSH + D-Lactate in the cytosol. (R)-S-Lactoylglutathione hydrolase (EC 3.1.2.6, 3.1.2.8), encoded by NZ_CP035385_1_1579674_1580306 or NZ_CP035385_1_861152_860400.
- (R)-S-Lactoylglutathione ⇌ GSH + 2-Oxopropanal in the cytosol. (R)-S-Lactoylglutathione methylglyoxal-lyase (isomerizing) (EC 4.4.1.5), encoded by NZ_CP035385_1_2023268_2022864.
- 2 Cytochrome c3+ + D-Lactate → 2 H+ + Pyruvate + 2 Cytochrome c2+ in the cytosol. (R)-Lactate:ferricytochrome-c 2-oxidoreductase (EC 1.1.2.4), no gene assigned.
- H2O + S-(2-Hydroxyacyl)glutathione → GSH + 2-Hydroxy carboxylate in the cytosol. S-(2-Hydroxyacyl)glutathione hydrolase (EC 3.1.2.6, 3.1.2.8), encoded by NZ_CP035385_1_1579674_1580306 or NZ_CP035385_1_861152_860400.

Genes: NZ_CP035385_1_1579674_1580306, NZ_CP035385_1_861152_860400, NZ_CP035385_1_2023268_2022864